AGORA2 Escherichia coli 2726800: N-glycan degradation
Organism: Escherichia coli 2726800
6 reactions and 5 genes.

- CMP-N-acetyl-beta-neuraminate(2-) + alpha-N-acetylneuraminosyl-(2->3)-beta-D-galactosyl-(1->4)-beta-D-glucosylceramide(1-) <-> CMP + GD3 + H+ in the cytosol. CMP-N-acetylneuraminate:alpha-N-acetylneuraminyl-2,3-beta-D-galactoside alpha-2,8-N-acetylneuraminyltransferase, encoded by EC2726800_RS03100.
- alpha-N-Acetylneuraminyl-2,3-beta-D-galactosyl-R + CMP-N-acetyl-beta-neuraminate(2-) <-> alpha-N-Acetylneuraminyl-2,8-alpha-N-acetylneuraminyl-2,3-beta-D- galactosyl-R + CMP + H+ in the cytosol. CMP-N-acetylneuraminate:alpha-N-acetylneuraminyl-2,3-beta-D-galactoside alpha-2,8-N-acetylneuraminyltransferase, encoded by EC2726800_RS03100.
- N-acetylneuraminate + GT1b <-> GQ1 + H2O in the cytosol. Acylneuraminyl hydrolase, encoded by WP_000871512.1.
- N-acetylneuraminate + D-galactosyl-N-acylsphingosine + H+ <-> N-Acetylneuraminyl-Galactosylceramide + H2O in the cytosol. Acylneuraminyl hydrolase, encoded by WP_000871512.1.
- ganglioside GM1 + H2O <-> N-Acetyl-D-galactosaminyl-1,4-beta-N-acetylneuraminyl-2,3-alpha-D- galactosyl-1,4-beta-D-glucosylceramide + D-Galactose in the cytosol. D-Galactosyl-N-acetyl-D-galactosaminyl-(N-acetylneuraminyl)-D- galactosyl-D-glucosylceramide galactohydrolase, encoded by EC2726800_RS02725.
- D-Galactosyl-1,4-beta-D-glucosyl-R + UDP-D-galactose(2-) <-> D-Galactosyl-1,3-beta-D-galactosyl-1,4-beta-D-glucosyl-R + H+ + UDP in the cytosol. UDP-alpha-D-galactose:D-galactosyl-(1->4)-beta-D-glucosyl-R 3-beta-galactosyltransferase, encoded by WP_000139654.1 or EC2726800_RS01720.